Peptide metabolism in Bradyrhizobium japonicum USDA 124
Subsystem of AGORA2 Bradyrhizobium japonicum USDA 124, a genome-scale metabolic model of Bradyrhizobium japonicum USDA 124, version 2.01. It holds 18 reactions and 3 genes.

- L-alanyl-L-aspartate + H2O <=> L-alanine + L-aspartate in the cytosol. Hydrolysis of L-alanyl-L-aspartate (EC 3.4.11.23), encoded by B370_RS0130735 or B370_RS0123680 or B370_RS0129995.
- L-alanyl-L-glutamine + H2O <=> L-alanine + L-glutamine in the cytosol. Hydrolysis of L-alanyl-L-glutamine (EC 3.4.11.23), encoded by B370_RS0130735 or B370_RS0123680 or B370_RS0129995.
- L-alanyl-L-glutamate + H2O <=> L-alanine + L-glutamate in the cytosol. Hydrolysis of L-alanyl-L-glutamate (EC 3.4.11.23), encoded by B370_RS0130735 or B370_RS0123680 or B370_RS0129995.
- L-alanylglycine + H2O <=> L-alanine + Glycine in the cytosol. Hydrolysis of L-alanylglycine (EC 3.4.11.23), encoded by B370_RS0130735 or B370_RS0123680 or B370_RS0129995.
- L-alanyl-L-histidine + H2O <=> L-alanine + L-histidine in the cytosol. Hydrolysis of L-alanyl-L-histidine (EC 3.4.11.23), encoded by B370_RS0130735 or B370_RS0123680 or B370_RS0129995.
- L-alanyl-L-leucine + H2O <=> L-alanine + L-leucine in the cytosol. Hydrolysis of L-alanyl-L-leucine (EC 3.4.11.23), encoded by B370_RS0130735 or B370_RS0123680 or B370_RS0129995.
- L-alanyl-L-threonine + H2O <=> L-alanine + L-threonine in the cytosol. Hydrolysis of L-alanyl-L-threonine (EC 3.4.11.23), encoded by B370_RS0130735 or B370_RS0123680 or B370_RS0129995.
- H2O + L-methionyl-L-alanine <=> L-alanine + L-methionine in the cytosol. Hydrolysis of L-methionyl-L-alanine (EC 3.4.11.23), encoded by B370_RS0130735 or B370_RS0123680 or B370_RS0129995.
- Glycyl-L-methionine + H2O <=> Glycine + L-methionine in the cytosol. Hydrolysis of Glycyl-L-methionine (EC 3.4.11.23), encoded by B370_RS0130735 or B370_RS0123680 or B370_RS0129995.
- Glycyl-L-asparagine + H2O <=> L-asparagine + Glycine in the cytosol. Hydrolysis of Glycyl-L-asparagine (EC 3.4.11.23), encoded by B370_RS0130735 or B370_RS0123680 or B370_RS0129995.
- Glycyl-L-aspartate + H2O <=> L-aspartate + Glycine in the cytosol. Hydrolysis of Glycyl-L-aspartate (EC 3.4.11.23), encoded by B370_RS0130735 or B370_RS0123680 or B370_RS0129995.
- Glycyl-L-glutamine + H2O <=> L-glutamine + Glycine in the cytosol. Hydrolysis of Glycyl-L-glutamine (EC 3.4.11.23), encoded by B370_RS0130735 or B370_RS0123680 or B370_RS0129995.
- Glycyl-L-glutamate + H2O <=> L-glutamate + Glycine in the cytosol. Hydrolysis of Glycyl-L-glutamate (EC 3.4.11.23), encoded by B370_RS0130735 or B370_RS0123680 or B370_RS0129995.
- Glycylleucine + H2O <=> Glycine + L-leucine in the cytosol. Hydrolysis of Glycylleucine (EC 3.4.11.2), encoded by B370_RS0130735 or B370_RS0123680 or B370_RS0129995.
- Glycylphenylalanine + H2O <=> Glycine + L-phenylalanine in the cytosol. Hydrolysis of Glycylphenylalanine (EC 3.4.11.2), encoded by B370_RS0130735 or B370_RS0123680 or B370_RS0129995.
- Glycylproline + H2O <=> Glycine + L-proline in the cytosol. Hydrolysis of Prolylglycine (EC 3.4.13.18), encoded by B370_RS0130735 or B370_RS0123680 or B370_RS0129995.
- Glycyl-L-tyrosine + H2O <=> Glycine + L-tyrosine in the cytosol. Hydrolysis of Glycyl-L-tyrosine (EC 3.4.11.23), encoded by B370_RS0130735 or B370_RS0123680 or B370_RS0129995.
- Gly-Cys + H2O => L-cysteine + Glycine in the cytosol. Gly-Cys aminopeptidase, encoded by B370_RS0130735 or B370_RS0123680 or B370_RS0129995.

Genes: B370_RS0130735, B370_RS0123680, B370_RS0129995